4. Nucleotide metabolism in an organism or community that the file does not name (part 7 of 11)
Subsystem of Model Exported from COBRA Toolbox (lzh0321/dMORP-different-pH), a genome-scale metabolic model of an organism or community that the file does not name. It holds 1529 reactions and 554 genes.

821. Protoporphyrinogen-IX:oxygen oxidoreductase (R0585_EXP_2)
   3 O2 [cytoplasm] + ProtoporphyrinogenIX [cytoplasm] + 1.02851 prot-A0A8B4BRK1 [unknownCompartment3] → 3 H2O2 [cytoplasm] + Protoporphyrin [cytoplasm]
   Genes: SAMN02745208_00515

822. coproporphyrinogen III oxidase (coproporphyrin-forming) (R0706_EXP_1)
   CoproporphyrinogenIII [cytoplasm] + 3 O2 [cytoplasm] + 30.6673 prot-A0A8B4BWN6 [unknownCompartment3] → Coproporphyrin-III [cytoplasm] + 3 H2O2 [cytoplasm]
   Genes: SAMN02745208_02436

823. coproporphyrin ferrochelatase (R0786)
   Coproporphyrin-III [cytoplasm] + Fe2+ [cytoplasm] + 24.8743 prot-A0A8B4BR86 [unknownCompartment3] → Fe-coproporphyrin-III [cytoplasm] + 2 H+ [cytoplasm]
   Genes: SAMN02745208_00516

824. coproporphyrinogen III oxidase (coproporphyrin-forming) (R0706_EXP_2)
   CoproporphyrinogenIII [cytoplasm] + 3 O2 [cytoplasm] + 31.526 prot-A0A8B4BRK1 [unknownCompartment3] → Coproporphyrin-III [cytoplasm] + 3 H2O2 [cytoplasm]
   Genes: SAMN02745208_00515

825. coproporphyrinogen dehydrogenase;coproporphyrinogen III dehydrogenase (R0741)
   CoproporphyrinogenIII [cytoplasm] + 2 S-Adenosyl-L-methionine [cytoplasm] + 548.927 prot-A0A8B4BUQ4 [unknownCompartment3] → 2 5-Deoxyadenosine [cytoplasm] + 2 CO2 [cytoplasm] + 2 L-Methionine [cytoplasm] + ProtoporphyrinogenIX [cytoplasm]
   Genes: SAMN02745208_00767

826. 5-Methyltetrahydropteroyltri-L-glutamate:L-homocysteine (reversible) (R0395_REV_EXP_1)
   L-Methionine [cytoplasm] + Tetrahydropteroyltri-L-glutamate [cytoplasm] + 19.3519 prot-A0A8B4BQR8 [unknownCompartment3] → 5-Methyltetrahydropteroyltri-L-glutamate [cytoplasm] + L-Homocysteine [cytoplasm]
   Genes: SAMN02745208_00719

827. 5-Methyltetrahydropteroyltri-L-glutamate:L-homocysteine (R0395_EXP_1)
   5-Methyltetrahydropteroyltri-L-glutamate [cytoplasm] + L-Homocysteine [cytoplasm] + 25.8025 prot-A0A8B4BQR8 [unknownCompartment3] → L-Methionine [cytoplasm] + Tetrahydropteroyltri-L-glutamate [cytoplasm]
   Genes: SAMN02745208_00719

828. 5-Methyltetrahydropteroyltri-L-glutamate:L-homocysteine (reversible) (R0395_REV_EXP_2)
   L-Methionine [cytoplasm] + Tetrahydropteroyltri-L-glutamate [cytoplasm] + 40.519 prot-A0A8B4BSB2 [unknownCompartment3] → 5-Methyltetrahydropteroyltri-L-glutamate [cytoplasm] + L-Homocysteine [cytoplasm]
   Genes: SAMN02745208_01172

829. 5-Methyltetrahydropteroyltri-L-glutamate:L-homocysteine (R0395_EXP_2)
   5-Methyltetrahydropteroyltri-L-glutamate [cytoplasm] + L-Homocysteine [cytoplasm] + 54.0253 prot-A0A8B4BSB2 [unknownCompartment3] → L-Methionine [cytoplasm] + Tetrahydropteroyltri-L-glutamate [cytoplasm]
   Genes: SAMN02745208_01172

830. 5-Methyltetrahydropteroyltri-L-glutamate:L-homocysteine (reversible) (R0395_REV_EXP_3)
   L-Methionine [cytoplasm] + Tetrahydropteroyltri-L-glutamate [cytoplasm] + 19.1833 prot-A0A8B4BR91 [unknownCompartment3] → 5-Methyltetrahydropteroyltri-L-glutamate [cytoplasm] + L-Homocysteine [cytoplasm]
   Genes: SAMN02745208_00882

831. 5-Methyltetrahydropteroyltri-L-glutamate:L-homocysteine (R0395_EXP_3)
   5-Methyltetrahydropteroyltri-L-glutamate [cytoplasm] + L-Homocysteine [cytoplasm] + 25.5778 prot-A0A8B4BR91 [unknownCompartment3] → L-Methionine [cytoplasm] + Tetrahydropteroyltri-L-glutamate [cytoplasm]
   Genes: SAMN02745208_00882

832. 5-Methyltetrahydrofolate:L-homocysteine S-methyltransferase (R0383_EXP_1)
   5-Methyltetrahydrofolate [cytoplasm] + L-Homocysteine [cytoplasm] + 1.39389 prot-A0A8B4BQR8 [unknownCompartment3] → L-Methionine [cytoplasm] + Tetrahydrofolate [cytoplasm]
   Genes: SAMN02745208_00719

833. 5,10-Methylenetetrahydrofolate:glycine hydroxymethyltransferase (reversible) (R0503_REV)
   L-Serine [cytoplasm] + Tetrahydrofolate [cytoplasm] + 0.0197357 prot-A0A8B4BX43 [unknownCompartment3] → 5-10-Methylenetetrahydrofolate [cytoplasm] + Glycine [cytoplasm] + H2O [cytoplasm]
   Genes: SAMN02745208_02001

834. 5-methyltetrahydrofolate:NAD+ oxidoreductase (reversible) (R0507_REV)
   5-10-Methylenetetrahydrofolate [cytoplasm] + H+ [cytoplasm] + NADH [cytoplasm] + 0.120535 prot-A0A8B4BV19 [unknownCompartment3] → 5-Methyltetrahydrofolate [cytoplasm] + NAD [cytoplasm]
   Genes: SAMN02745208_01440

835. 5-Methyltetrahydrofolate:L-homocysteine S-methyltransferase (R0383_EXP_2)
   5-Methyltetrahydrofolate [cytoplasm] + L-Homocysteine [cytoplasm] + 4.19898 prot-A0A8B4BT51 [unknownCompartment3] → L-Methionine [cytoplasm] + Tetrahydrofolate [cytoplasm]
   Genes: SAMN02745208_01439

836. S-aminomethyldihydrolipoylprotein:(6S)-tetrahydrofolate (R0506)
   S-Aminomethyldihydrolipoylprotein [cytoplasm] + Tetrahydrofolate [cytoplasm] + 0.543022 prot-A0A8B4BSB3 [unknownCompartment3] → 5-10-Methylenetetrahydrofolate [cytoplasm] + Dihydrolipolprotein [cytoplasm] + NH3 [cytoplasm]
   Genes: SAMN02745208_01153

837. 5,10-Methylenetetrahydrofolate:3-methyl-2-oxobutanoate (R0543)
   3-Methyl-2-oxobutanoate [cytoplasm] + 5-10-Methylenetetrahydrofolate [cytoplasm] + H2O [cytoplasm] + 10.668 prot-A0A8B4BQH7 [unknownCompartment3] → 2-Dehydropantoate [cytoplasm] + Tetrahydrofolate [cytoplasm]
   Genes: SAMN02745208_00309

838. (R)-Pantoate:NADP+ 2-oxidoreductase (reversible) (R0545_REV_EXP_1)
   2-Dehydropantoate [cytoplasm] + H+ [cytoplasm] + NADPH [cytoplasm] + 0.386922 prot-A0A8B4BXN2 [unknownCompartment3] → NADP [cytoplasm] + Pantoate [cytoplasm]
   Genes: SAMN02745208_02144

839. (R)-Pantoate:NADP+ 2-oxidoreductase (R0545_EXP_1)
   NADP [cytoplasm] + Pantoate [cytoplasm] + 0.241826 prot-A0A8B4BXN2 [unknownCompartment3] → 2-Dehydropantoate [cytoplasm] + H+ [cytoplasm] + NADPH [cytoplasm]
   Genes: SAMN02745208_02144

840. (R)-Pantoate:NADP+ 2-oxidoreductase (reversible) (R0545_REV_EXP_2)
   2-Dehydropantoate [cytoplasm] + H+ [cytoplasm] + NADPH [cytoplasm] + 0.353733 prot-A0A8B4BRA4 [unknownCompartment3] → NADP [cytoplasm] + Pantoate [cytoplasm]
   Genes: SAMN02745208_00385

841. (R)-Pantoate:NADP+ 2-oxidoreductase (R0545_EXP_2)
   NADP [cytoplasm] + Pantoate [cytoplasm] + 0.221083 prot-A0A8B4BRA4 [unknownCompartment3] → 2-Dehydropantoate [cytoplasm] + H+ [cytoplasm] + NADPH [cytoplasm]
   Genes: SAMN02745208_00385

842. (R)-Pantoate:beta-alanine ligase (AMP-forming) (R0546)
   ATP [cytoplasm] + Pantoate [cytoplasm] + beta-Alanine [cytoplasm] + 1.46359 prot-A0A8B4BSZ8 [unknownCompartment3] → AMP [cytoplasm] + PAN [cytoplasm] + PPi [cytoplasm]
   Genes: SAMN02745208_00308

843. ATP:pantothenate 4-phosphotransferase (R0547)
   ATP [cytoplasm] + PAN [cytoplasm] + 4.10928 prot-A0A8B4BRP5 [unknownCompartment3] → ADP [cytoplasm] + D-4-Phosphopantothenate [cytoplasm]
   Genes: SAMN02745208_01005

844. (R)-4-Phosphopantothenate:L-cysteine ligase (R0551)
   ATP [cytoplasm] + D-4-Phosphopantothenate [cytoplasm] + L-Cysteine [cytoplasm] + 21.7143 prot-A0A8B4BVJ0 [unknownCompartment3] → (R)-4-Phosphopantothenoyl-L-cysteine [cytoplasm] + AMP [cytoplasm] + PPi [cytoplasm]
   Genes: SAMN02745208_02223

845. pantothenate:Na+ symporter (reversible) (T0081_REV)
   Na+ [cytoplasm] + PAN [cytoplasm] + 0.297155 prot-A0A8B4BTG7 [unknownCompartment3] → Na+ [extracellular] + PAN [extracellular]
   Genes: SAMN02745208_01348

846. pantothenate:Na+ symporter (T0081)
   Na+ [extracellular] + PAN [extracellular] + 0.297155 prot-A0A8B4BTG7 [unknownCompartment3] → Na+ [cytoplasm] + PAN [cytoplasm]
   Genes: SAMN02745208_01348

847. 5,6,7,8-Tetrahydrofolate:NADP+ oxidoreductase (R0563)
   NADP [cytoplasm] + Tetrahydrofolate [cytoplasm] + 0.0182032 prot-A0A8B4BRN4 [unknownCompartment3] → Dihydrofolate [cytoplasm] + H+ [cytoplasm] + NADPH [cytoplasm]
   Genes: SAMN02745208_00024

848. R04326 (reversible) (R0711_REV)
   H+ [cytoplasm] + N-Formyl-GAR [cytoplasm] + Tetrahydrofolate [cytoplasm] + 0.150493 prot-A0A8B4BVH7 [unknownCompartment3] → 5-10-Methenyltetrahydrofolate [cytoplasm] + GAR [cytoplasm] + H2O [cytoplasm]
   Genes: SAMN02745208_01320

849. 5,10-methenyltetrahydrofolate hydrolase (R0680)
   5-10-Methenyltetrahydrofolate [cytoplasm] + H2O [cytoplasm] + 0.543022 prot-A0A8B4BSB3 [unknownCompartment3] → 5-Formyltetrahydrofolate [cytoplasm] + H+ [cytoplasm]
   Genes: SAMN02745208_01153

850. 5-Formyltetrahydrofolate cyclo-ligase (ADP-forming) (R0505)
   5-Formyltetrahydrofolate [cytoplasm] + ATP [cytoplasm] + H+ [cytoplasm] + 1.08339 prot-A0A8B4BW91 [unknownCompartment3] → 5-10-Methenyltetrahydrofolate [cytoplasm] + ADP [cytoplasm] + Phosphate [cytoplasm]
   Genes: SAMN02745208_01624

851. 5-methyltetrahydrofolate:NADP+ oxidoreductase (reversible) (R0645_REV)
   5-10-Methylenetetrahydrofolate [cytoplasm] + H+ [cytoplasm] + NADPH [cytoplasm] + 0.120535 prot-A0A8B4BV19 [unknownCompartment3] → 5-Methyltetrahydrofolate [cytoplasm] + NADP [cytoplasm]
   Genes: SAMN02745208_01440

852. 5-methyltetrahydrofolate:NAD+ oxidoreductase (R0507)
   5-Methyltetrahydrofolate [cytoplasm] + NAD [cytoplasm] + 0.120535 prot-A0A8B4BV19 [unknownCompartment3] → 5-10-Methylenetetrahydrofolate [cytoplasm] + H+ [cytoplasm] + NADH [cytoplasm]
   Genes: SAMN02745208_01440

853. 5-methyltetrahydrofolate:NADP+ oxidoreductase (R0645)
   5-Methyltetrahydrofolate [cytoplasm] + NADP [cytoplasm] + 0.120535 prot-A0A8B4BV19 [unknownCompartment3] → 5-10-Methylenetetrahydrofolate [cytoplasm] + H+ [cytoplasm] + NADPH [cytoplasm]
   Genes: SAMN02745208_01440

854. dihydrolipoylprotein:NAD+ oxidoreductase (R0376_EXP_1)
   Dihydrolipolprotein [cytoplasm] + NAD [cytoplasm] + 0.0154273 prot-A0A8B4BRE6 [unknownCompartment3] → H+ [cytoplasm] + Lipoylprotein [cytoplasm] + NADH [cytoplasm]
   Genes: SAMN02745208_00426

855. glycine:lipoylprotein oxidoreductase (decarboxylating and (R0375)
   Glycine [cytoplasm] + Lipoylprotein [cytoplasm] + 2.46738 prot-A0A8B4BT04 [unknownCompartment3] + 2.23643 prot-A0A8B4BUD1 [unknownCompartment3] → CO2 [cytoplasm] + S-Aminomethyldihydrolipoylprotein [cytoplasm]
   Genes: SAMN02745208_01154 and SAMN02745208_01155

856. dihydrolipoylprotein:NAD+ oxidoreductase (reversible) (R0376_REV_EXP_1)
   H+ [cytoplasm] + Lipoylprotein [cytoplasm] + NADH [cytoplasm] + 0.030958 prot-A0A8B4BRE6 [unknownCompartment3] → Dihydrolipolprotein [cytoplasm] + NAD [cytoplasm]
   Genes: SAMN02745208_00426

857. dihydrolipoylprotein:NAD+ oxidoreductase (R0376_EXP_2)
   Dihydrolipolprotein [cytoplasm] + NAD [cytoplasm] + 0.0150235 prot-A0A8B4BTR5 [unknownCompartment3] → H+ [cytoplasm] + Lipoylprotein [cytoplasm] + NADH [cytoplasm]
   Genes: SAMN02745208_01573

858. dihydrolipoylprotein:NAD+ oxidoreductase (reversible) (R0376_REV_EXP_2)
   H+ [cytoplasm] + Lipoylprotein [cytoplasm] + NADH [cytoplasm] + 0.0301476 prot-A0A8B4BTR5 [unknownCompartment3] → Dihydrolipolprotein [cytoplasm] + NAD [cytoplasm]
   Genes: SAMN02745208_01573

859. dihydrolipoylprotein:NAD+ oxidoreductase (R0376_EXP_3)
   Dihydrolipolprotein [cytoplasm] + NAD [cytoplasm] + 0.0153325 prot-A0A8B4BTI3 [unknownCompartment3] → H+ [cytoplasm] + Lipoylprotein [cytoplasm] + NADH [cytoplasm]
   Genes: SAMN02745208_01511

860. dihydrolipoylprotein:NAD+ oxidoreductase (reversible) (R0376_REV_EXP_3)
   H+ [cytoplasm] + Lipoylprotein [cytoplasm] + NADH [cytoplasm] + 0.0307676 prot-A0A8B4BTI3 [unknownCompartment3] → Dihydrolipolprotein [cytoplasm] + NAD [cytoplasm]
   Genes: SAMN02745208_01511

861. 5-Phospho-D-ribosylamine:glycine ligase (ADP-forming) (R0274)
   5-Phosphoribosylamine [cytoplasm] + ATP [cytoplasm] + Glycine [cytoplasm] + 1.78437 prot-A0A8B4BVH0 [unknownCompartment3] → ADP [cytoplasm] + GAR [cytoplasm] + Phosphate [cytoplasm]
   Genes: SAMN02745208_01318

862. L-homocysteine hydrogen-sulfide-lyase (deaminating; 2-oxobutanoate-forming) (R0386)
   H2O [cytoplasm] + L-Homocysteine [cytoplasm] + 8191.85 prot-A0A8B4BX28 [unknownCompartment3] → 2-Oxobutyrate [cytoplasm] + H2S [cytoplasm] + NH3 [cytoplasm]
   Genes: SAMN02745208_01929

863. 2-hydroxybutyrate:NAD+ oxidoreductase (reversible) (R0640_REV_EXP_1)
   2-Oxobutyrate [cytoplasm] + H+ [cytoplasm] + NADH [cytoplasm] + 0.00406342 prot-A0A8B4BV72 [unknownCompartment3] → 2-Hydroxybutanoic-acid [cytoplasm] + NAD [cytoplasm]
   Genes: SAMN02745208_01212

864. 2-hydroxybutyrate:NAD+ oxidoreductase (R0640_EXP_1)
   2-Hydroxybutanoic-acid [cytoplasm] + NAD [cytoplasm] + 0.00406342 prot-A0A8B4BV72 [unknownCompartment3] → 2-Oxobutyrate [cytoplasm] + H+ [cytoplasm] + NADH [cytoplasm]
   Genes: SAMN02745208_01212

865. 2-hydroxybutyrate:NAD+ oxidoreductase (reversible) (R0640_REV_EXP_2)
   2-Oxobutyrate [cytoplasm] + H+ [cytoplasm] + NADH [cytoplasm] + 0.00423736 prot-A0A8B4BXX3 [unknownCompartment3] → 2-Hydroxybutanoic-acid [cytoplasm] + NAD [cytoplasm]
   Genes: SAMN02745208_02788

866. 2-hydroxybutyrate:NAD+ oxidoreductase (R0640_EXP_2)
   2-Hydroxybutanoic-acid [cytoplasm] + NAD [cytoplasm] + 0.00423736 prot-A0A8B4BXX3 [unknownCompartment3] → 2-Oxobutyrate [cytoplasm] + H+ [cytoplasm] + NADH [cytoplasm]
   Genes: SAMN02745208_02788

867. O-Succinyl-L-homoserine succinate-lyase (adding cysteine) (R0389)
   H2S [cytoplasm] + O-Succinyl-L-homoserine [cytoplasm] + 0.108629 prot-A0A8B4BT62 [unknownCompartment3] → L-Homocysteine [cytoplasm] + Succinate [cytoplasm]
   Genes: SAMN02745208_01240

868. L-Serine hydro-lyase (adding homocysteine) (R0390)
   L-Homocysteine [cytoplasm] + L-Serine [cytoplasm] + 0.234758 prot-A0A8B4BVF2 [unknownCompartment3] → Cystathionine [cytoplasm] + H2O [cytoplasm]
   Genes: SAMN02745208_01003

869. L-Cystathionine Lysteine-lyase (deaminating) (R0385)
   Cystathionine [cytoplasm] + H2O [cytoplasm] + 5.99298 prot-A0A8B4BX28 [unknownCompartment3] → 2-Oxobutyrate [cytoplasm] + L-Cysteine [cytoplasm] + NH3 [cytoplasm]
   Genes: SAMN02745208_01929

870. L-Cysteine L-homocysteine-lyase (deaminating) (R0381_EXP_2)
   H2O [cytoplasm] + L-Cysteine [cytoplasm] + 18.209 prot-A0A8B4BYQ1 [unknownCompartment3] → H2S [cytoplasm] + NH3 [cytoplasm] + Pyruvate [cytoplasm]
   Genes: SAMN02745208_03072

871. L-serine hydro-lyase (adding hydrogen sulfide, L-cysteine-forming) (R0633)
   H2S [cytoplasm] + L-Serine [cytoplasm] + 0.234758 prot-A0A8B4BVF2 [unknownCompartment3] → H2O [cytoplasm] + L-Cysteine [cytoplasm]
   Genes: SAMN02745208_01003

872. L-Cysteine L-homocysteine-lyase (deaminating) (R0381_EXP_3)
   H2O [cytoplasm] + L-Cysteine [cytoplasm] + 16.995 prot-A0A8B4BX28 [unknownCompartment3] → H2S [cytoplasm] + NH3 [cytoplasm] + Pyruvate [cytoplasm]
   Genes: SAMN02745208_01929

873. pyruvate phosphate dikinase;pyruvate orthophosphate dikinase (R0612)
   ATP [cytoplasm] + Phosphate [cytoplasm] + Pyruvate [cytoplasm] + 1.82856 prot-A0A8B4BR06 [unknownCompartment3] → AMP [cytoplasm] + PPi [cytoplasm] + Phosphoenolpyruvate [cytoplasm]
   Genes: SAMN02745208_00584

874. 2-Phospho-D-glycerate hydro-lyase (reversible) (R0003_REV)
   H2O [cytoplasm] + Phosphoenolpyruvate [cytoplasm] + 0.381975 prot-A0A8B4BWG0 [unknownCompartment3] → 2-Phospho-D-glycerate [cytoplasm]
   Genes: SAMN02745208_02562

875. 2-Phospho-D-glycerate 2,3-phosphomutase (reversible) (R0010_REV_EXP_1)
   2-Phospho-D-glycerate [cytoplasm] + 0.0298088 prot-A0A8B4C025 [unknownCompartment3] → 3-Phosphoglycerate [cytoplasm]
   Genes: SAMN02745208_03108

876. ATP:3-phospho-D-glycerate 1-phosphotransferase (reversible) (R0009_REV)
   3-Phosphoglycerate [cytoplasm] + ATP [cytoplasm] + 0.0128681 prot-A0A8B4C004 [unknownCompartment3] → 1-3-Bisphospho-D-glycerate [cytoplasm] + ADP [cytoplasm]
   Genes: SAMN02745208_02566

877. ATP:3-phospho-D-glycerate 1-phosphotransferase (R0009)
   1-3-Bisphospho-D-glycerate [cytoplasm] + ADP [cytoplasm] + 0.00447673 prot-A0A8B4C004 [unknownCompartment3] → 3-Phosphoglycerate [cytoplasm] + ATP [cytoplasm]
   Genes: SAMN02745208_02566

878. 2-Phospho-D-glycerate 2,3-phosphomutase (R0010_EXP_1)
   3-Phosphoglycerate [cytoplasm] + 0.0111923 prot-A0A8B4C025 [unknownCompartment3] → 2-Phospho-D-glycerate [cytoplasm]
   Genes: SAMN02745208_03108

879. 2-Phospho-D-glycerate 2,3-phosphomutase (reversible) (R0010_REV_EXP_2)
   2-Phospho-D-glycerate [cytoplasm] + 0.079383 prot-A0A8B4BX98 [unknownCompartment3] → 3-Phosphoglycerate [cytoplasm]
   Genes: SAMN02745208_02564

880. 2-Phospho-D-glycerate 2,3-phosphomutase (R0010_EXP_2)
   3-Phosphoglycerate [cytoplasm] + 0.0298061 prot-A0A8B4BX98 [unknownCompartment3] → 2-Phospho-D-glycerate [cytoplasm]
   Genes: SAMN02745208_02564

881. 2-Phospho-D-glycerate 2,3-phosphomutase (reversible) (R0010_REV_EXP_3)
   2-Phospho-D-glycerate [cytoplasm] + 0.0274288 prot-A0A8B4BXC6 [unknownCompartment3] → 3-Phosphoglycerate [cytoplasm]
   Genes: SAMN02745208_02029

882. 2-Phospho-D-glycerate 2,3-phosphomutase (R0010_EXP_3)
   3-Phosphoglycerate [cytoplasm] + 0.0102987 prot-A0A8B4BXC6 [unknownCompartment3] → 2-Phospho-D-glycerate [cytoplasm]
   Genes: SAMN02745208_02029

883. 3-phosphoglycerate dehydrogenase;D-3-phosphoglycerate dehydrogenase (R0654)
   3-Phosphoglycerate [cytoplasm] + NAD [cytoplasm] + 0.00426948 prot-A0A8B4BTB9 [unknownCompartment3] → 3-Phosphonooxypyruvate [cytoplasm] + H+ [cytoplasm] + NADH [cytoplasm]
   Genes: SAMN02745208_00699

884. 3-phosphoglycerate dehydrogenase;D-3-phosphoglycerate dehydrogenase (reversible) (R0654_REV)
   3-Phosphonooxypyruvate [cytoplasm] + H+ [cytoplasm] + NADH [cytoplasm] + 0.0066792 prot-A0A8B4BTB9 [unknownCompartment3] → 3-Phosphoglycerate [cytoplasm] + NAD [cytoplasm]
   Genes: SAMN02745208_00699

885. phosphate:oxaloacetate carboxy-lyase (R0104)
   CO2 [cytoplasm] + H2O [cytoplasm] + Phosphoenolpyruvate [cytoplasm] + 0.0541209 prot-A0A8B4BV85 [unknownCompartment3] → Oxaloacetate [cytoplasm] + Phosphate [cytoplasm]
   Genes: SAMN02745208_01214

886. ATP:oxaloacetate carboxy-lyase (transphosphorylating) (R0103)
   ATP [cytoplasm] + Oxaloacetate [cytoplasm] + 0.426791 prot-A0A8B4BPQ1 [unknownCompartment3] → ADP [cytoplasm] + CO2 [cytoplasm] + Phosphoenolpyruvate [cytoplasm]
   Genes: SAMN02745208_00245

887. Phosphoenolpyruvate:D-erythrose-4-phosphate (R0478)
   D-Erythrose4-phosphate [cytoplasm] + H2O [cytoplasm] + Phosphoenolpyruvate [cytoplasm] + 0.0904554 prot-A0A8B4BS41 [unknownCompartment3] → DAHP [cytoplasm] + Phosphate [cytoplasm]
   Genes: SAMN02745208_00206

888. 2-Dehydro-3-deoxy-D-arabino-heptonate 7-phosphate phosphate-lyase (R0483)
   DAHP [cytoplasm] + 0.000439722 prot-A0A8B4BR74 [unknownCompartment3] → 3-Dehydroquinate [cytoplasm] + Phosphate [cytoplasm]
   Genes: SAMN02745208_00333

889. 3-Dehydroquinate hydro-lyase (R0484)
   3-Dehydroquinate [cytoplasm] + 0.0147876 prot-A0A8B4BTM6 [unknownCompartment3] → 3-Dehydroshikimate [cytoplasm] + H2O [cytoplasm]
   Genes: SAMN02745208_01541

890. Shikimate:NADP+ 5-oxidoreductase (reversible) (R0481_REV)
   3-Dehydroshikimate [cytoplasm] + H+ [cytoplasm] + NADPH [cytoplasm] + 0.0257194 prot-A0A8B4BS62 [unknownCompartment3] → NADP [cytoplasm] + Shikimate [cytoplasm]
   Genes: SAMN02745208_00783

891. ATP:shikimate 3-phosphotransferase (R0480)
   ATP [cytoplasm] + Shikimate [cytoplasm] + 0.0926389 prot-A0A8B4BVU2 [unknownCompartment3] → 3-phosphoshikimate [cytoplasm] + ADP [cytoplasm]
   Genes: SAMN02745208_01147

892. Phosphoenolpyruvate:3-phosphoshikimate (R0485)
   3-phosphoshikimate [cytoplasm] + Phosphoenolpyruvate [cytoplasm] + 0.125206 prot-A0A8B4BPW0 [unknownCompartment3] → 5-O-1-Carboxyvinyl-3-phosphoshikimate [cytoplasm] + Phosphate [cytoplasm]
   Genes: SAMN02745208_00329

893. 5-O-(1-Carboxyvinyl)-3-phosphoshikimate phosphate-lyase (R0474)
   5-O-1-Carboxyvinyl-3-phosphoshikimate [cytoplasm] + 13.5252 prot-A0A8B4BQR2 [unknownCompartment3] → Chorismate [cytoplasm] + Phosphate [cytoplasm]
   Genes: SAMN02745208_00334

894. Chorismate pyruvate-lyase (amino-accepting) (R0470)
   Chorismate [cytoplasm] + NH3 [cytoplasm] + 0.0161039 prot-A0A8B4BRN6 [unknownCompartment3] + 0.0374935 prot-A0A8B4BS60 [unknownCompartment3] → H2O [cytoplasm] + Pyruvate [cytoplasm] + Vitamin-L1 [cytoplasm]
   Genes: SAMN02745208_00689 and SAMN02745208_00688

895. pyruvate carboxylase (R0618)
   ATP [cytoplasm] + H2CO3 [cytoplasm] + Pyruvate [cytoplasm] + 0.229014 prot-A0A8B4BWZ9 [unknownCompartment3] → ADP [cytoplasm] + Oxaloacetate [cytoplasm] + Phosphate [cytoplasm]
   Genes: SAMN02745208_01529

896. L-Aspartic acid:oxygen oxidoreductase (deaminating) (reversible) (R0619_REV)
   H2O2 [cytoplasm] + NH3 [cytoplasm] + Oxaloacetate [cytoplasm] + 0.0155889 prot-A0A8B4BYA5 [unknownCompartment3] → H2O [cytoplasm] + L-Aspartate [cytoplasm] + O2 [cytoplasm]
   Genes: SAMN02745208_01968

897. L-Citrulline:L-aspartate ligase (AMP-forming) (R0345)
   ATP [cytoplasm] + Citrulline [cytoplasm] + L-Aspartate [cytoplasm] + 3.45026 prot-A0A8B4BQY2 [unknownCompartment3] → AMP [cytoplasm] + L-Argininosuccinate [cytoplasm] + PPi [cytoplasm]
   Genes: SAMN02745208_00251

898. N-(L-Argininosuccinate) arginie-lyase (R0343)
   L-Argininosuccinate [cytoplasm] + 0.00493174 prot-A0A8B4BQK1 [unknownCompartment3] → Fumarate [cytoplasm] + L-Arginine [cytoplasm]
   Genes: SAMN02745208_00250

899. N-(L-Argininosuccinate) arginie-lyase (reversible) (R0343_REV)
   Fumarate [cytoplasm] + L-Arginine [cytoplasm] + 0.00493174 prot-A0A8B4BQK1 [unknownCompartment3] → L-Argininosuccinate [cytoplasm]
   Genes: SAMN02745208_00250

900. arginase (R0621)
   H2O [cytoplasm] + L-Arginine [cytoplasm] + 0.00362755 prot-A0A8B4BSX5 [unknownCompartment3] → Ornithine [cytoplasm] + Urea [cytoplasm]
   Genes: SAMN02745208_01156

901. L-Ornithine ammonia-lyase(cyclizing) (R0445)
   Ornithine [cytoplasm] + 0.518794 prot-A0A8B4BWB4 [unknownCompartment3] → L-Proline [cytoplasm] + NH3 [cytoplasm]
   Genes: SAMN02745208_02380

902. L-Proline:NAD+ 5-oxidoreductase (reversible) (R0448_REV_EXP_1)
   L-Proline [cytoplasm] + NAD [cytoplasm] + 0.0384033 prot-A0A8B4BTN2 [unknownCompartment3] → 1-Pyrroline-5-carboxylate [cytoplasm] + H+ [cytoplasm] + NADH [cytoplasm]
   Genes: SAMN02745208_01420

903. L-Proline:NAD+ 5-oxidoreductase (R0448_EXP_1)
   1-Pyrroline-5-carboxylate [cytoplasm] + H+ [cytoplasm] + NADH [cytoplasm] + 0.00195977 prot-A0A8B4BTN2 [unknownCompartment3] → L-Proline [cytoplasm] + NAD [cytoplasm]
   Genes: SAMN02745208_01420

904. L-Proline:NAD+ 5-oxidoreductase (reversible) (R0448_REV_EXP_2)
   L-Proline [cytoplasm] + NAD [cytoplasm] + 0.0382362 prot-A0A8B4BUR6 [unknownCompartment3] → 1-Pyrroline-5-carboxylate [cytoplasm] + H+ [cytoplasm] + NADH [cytoplasm]
   Genes: SAMN02745208_00777

905. L-Proline:NAD+ 5-oxidoreductase (R0448_EXP_2)
   1-Pyrroline-5-carboxylate [cytoplasm] + H+ [cytoplasm] + NADH [cytoplasm] + 0.00195124 prot-A0A8B4BUR6 [unknownCompartment3] → L-Proline [cytoplasm] + NAD [cytoplasm]
   Genes: SAMN02745208_00777

906. proline:Na+ symporter (reversible) (T0082_REV)
   L-Proline [cytoplasm] + Na+ [cytoplasm] + 0.338398 prot-A0A8B4BTE8 [unknownCompartment3] → L-Proline [extracellular] + Na+ [extracellular]
   Genes: SAMN02745208_00732

907. proline:Na+ symporter (T0082)
   L-Proline [extracellular] + Na+ [extracellular] + 0.338398 prot-A0A8B4BTE8 [unknownCompartment3] → L-Proline [cytoplasm] + Na+ [cytoplasm]
   Genes: SAMN02745208_00732

908. pyrroline-5-carboxylate reductase;PCA reductase (R0647)
   1-Pyrroline-5-carboxylate [cytoplasm] + H+ [cytoplasm] + NADPH [cytoplasm] + 0.00203417 prot-A0A8B4BUR6 [unknownCompartment3] → L-Proline [cytoplasm] + NADP [cytoplasm]
   Genes: SAMN02745208_00777

909. arginase (reversible) (R0621_REV)
   Ornithine [cytoplasm] + Urea [cytoplasm] + 0.00186654 prot-A0A8B4BSX5 [unknownCompartment3] → H2O [cytoplasm] + L-Arginine [cytoplasm]
   Genes: SAMN02745208_01156

910. arginine decarboxylase;arginine decarboxylase, degradative;pyruvoyl-dependent arginine decarboxylase;arginine decarboxylase, biosynthetic (R0622)
   L-Arginine [cytoplasm] + 1.35003 prot-A0A8B4BRD2 [unknownCompartment3] → Agmatine [cytoplasm] + CO2 [cytoplasm]
   Genes: SAMN02745208_00424

911. Agmatine amidinohydrolase (R0447)
   Agmatine [cytoplasm] + H2O [cytoplasm] + 2.97472 prot-A0A8B4BUE0 [unknownCompartment3] → Putrescine [cytoplasm] + Urea [cytoplasm]
   Genes: SAMN02745208_01838

912. carboxyspermidine dehydrogenase (R0766)
   H+ [cytoplasm] + L-Aspartic-4-semialdehyde [cytoplasm] + NADPH [cytoplasm] + Putrescine [cytoplasm] + 0.48138 prot-A0A8B4C0U8 [unknownCompartment3] → Carboxyspermidine [cytoplasm] + H2O [cytoplasm] + NADP [cytoplasm]
   Genes: SAMN02745208_02874

913. carboxyspermidine decarboxylase (R0767)
   Carboxyspermidine [cytoplasm] + 0.241351 prot-A0A8B4BZJ6 [unknownCompartment3] → CO2 [cytoplasm] + Spermidine [cytoplasm]
   Genes: SAMN02745208_02875

914. Urea amidohydrolase (R0341)
   H2O [cytoplasm] + Urea [cytoplasm] + 0.00288813 prot-A0A8B4BRB8 [unknownCompartment3] + 0.000555603 prot-A0A8B4BUE2 [unknownCompartment3] + 0.000532725 prot-A0A8B4BV43 [unknownCompartment3] → CO2 [cytoplasm] + 2 NH3 [cytoplasm]
   Genes: SAMN02745208_00903 and SAMN02745208_00902 and SAMN02745208_00901

915. arginine decarboxylase;arginine decarboxylase, degradative;pyruvoyl-dependent arginine decarboxylase;arginine decarboxylase, biosynthetic (reversible) (R0622_REV)
   Agmatine [cytoplasm] + CO2 [cytoplasm] + 1.35003 prot-A0A8B4BRD2 [unknownCompartment3] → L-Arginine [cytoplasm]
   Genes: SAMN02745208_00424

916. ornithine racemase (R0627)
   Ornithine [cytoplasm] + 0.00704183 prot-A0A8B4BZ57 [unknownCompartment3] → D-Ornithine [cytoplasm]
   Genes: SAMN02745208_02877

917. ornithine racemase (reversible) (R0627_REV)
   D-Ornithine [cytoplasm] + 0.00704183 prot-A0A8B4BZ57 [unknownCompartment3] → Ornithine [cytoplasm]
   Genes: SAMN02745208_02877

918. L-aspartate:L-glutamine amido-ligase (AMP-forming) (R0350_EXP_1)
   ATP [cytoplasm] + H2O [cytoplasm] + L-Aspartate [cytoplasm] + L-Glutamine [cytoplasm] + 3.33607 prot-A0A8B4BT87 [unknownCompartment3] → AMP [cytoplasm] + L-Asparagine [cytoplasm] + L-Glutamate [cytoplasm] + PPi [cytoplasm]
   Genes: SAMN02745208_00242

919. L-Asparagine amidohydrolase (R0357)
   H2O [cytoplasm] + L-Asparagine [cytoplasm] + 0.00178694 prot-A0A8B4BS15 [unknownCompartment3] → L-Aspartate [cytoplasm] + NH3 [cytoplasm]
   Genes: SAMN02745208_00723

920. L-aspartate:L-glutamine amido-ligase (AMP-forming) (R0350_EXP_2)
   ATP [cytoplasm] + H2O [cytoplasm] + L-Aspartate [cytoplasm] + L-Glutamine [cytoplasm] + 3.21866 prot-A0A8B4BV23 [unknownCompartment3] → AMP [cytoplasm] + L-Asparagine [cytoplasm] + L-Glutamate [cytoplasm] + PPi [cytoplasm]
   Genes: SAMN02745208_02054

921. 4-amino-4-deoxychorismate synthase;aminodeoxychorismate synthase (reversible) (R0662_REV)
   4-Amino-4-deoxychorismate [cytoplasm] + L-Glutamate [cytoplasm] + 2.80354 prot-A0A8B4BRN6 [unknownCompartment3] → Chorismate [cytoplasm] + L-Glutamine [cytoplasm]
   Genes: SAMN02745208_00688

922. Chorismate pyruvate-lyase (amino-accepting) (R0471)
   Chorismate [cytoplasm] + L-Glutamine [cytoplasm] + 0.0161039 prot-A0A8B4BRN6 [unknownCompartment3] + 0.0374935 prot-A0A8B4BS60 [unknownCompartment3] → L-Glutamate [cytoplasm] + Pyruvate [cytoplasm] + Vitamin-L1 [cytoplasm]
   Genes: SAMN02745208_00689 and SAMN02745208_00688

923. alpha-aminoadipate aminotransferase;2-aminoadipatee:2-oxoglutarate aminotransferase;2-aminoadipate-2-oxoglutarate aminotransferase;L-2-aminoadipate aminotransferase (reversible) (R0672_REV_EXP_1)
   2-Oxoadipate [cytoplasm] + L-Glutamate [cytoplasm] + 7.497 prot-A0A8B4BWC9 [unknownCompartment3] → 2-Oxoglutarate [cytoplasm] + L-2-Aminoadipate [cytoplasm]
   Genes: SAMN02745208_02343

924. 2-succinyl-5-enolpyruvyl-6-hydroxy-3-cyclohexene-1-carboxylate (R0501)
   2-Oxoglutarate [cytoplasm] + Isochorismate [cytoplasm] + 63.7659 prot-A0A8B4BX00 [unknownCompartment3] → 2-Succinyl-5-enolpyruvyl-6-hydroxy-3-cyclohexene-1-carboxylate [cytoplasm] + CO2 [cytoplasm]
   Genes: SAMN02745208_02296

925. 2-succinyl-6-hydroxy-2,4-cyclohexadiene-1-carboxylate synthase (R0502)
   2-Succinyl-5-enolpyruvyl-6-hydroxy-3-cyclohexene-1-carboxylate [cytoplasm] + 0.0491933 prot-A0A8B4BVT1 [unknownCompartment3] → Pyruvate [cytoplasm] + SHCHC [cytoplasm]
   Genes: SAMN02745208_02297

926. D-lactate dehydrogenase (R0628)
   H+ [cytoplasm] + NADH [cytoplasm] + Pyruvate [cytoplasm] + 0.000349128 prot-A0A8B4BRH0 [unknownCompartment3] → D-Lactate [cytoplasm] + NAD [cytoplasm]
   Genes: SAMN02745208_00475

927. hydroxyacylglutathione hydrolase;S-lactoylglutathione hydrolase;glyoxalase II (cytoplasmic) (reversible) (R0663_REV)
   D-Lactate [cytoplasm] + Glutathione [cytoplasm] + 0.00160821 prot-A0A8B4BVT4 [unknownCompartment3] → (R)-S-Lactoylglutathione [cytoplasm] + H2O [cytoplasm]
   Genes: SAMN02745208_01137

928. hydroxyacylglutathione hydrolase;S-lactoylglutathione hydrolase;glyoxalase II (cytoplasmic) (R0663)
   (R)-S-Lactoylglutathione [cytoplasm] + H2O [cytoplasm] + 0.00160821 prot-A0A8B4BVT4 [unknownCompartment3] → D-Lactate [cytoplasm] + Glutathione [cytoplasm]
   Genes: SAMN02745208_01137

929. glutathione peroxidase (R0616)
   2 Glutathione [cytoplasm] + H2O2 [cytoplasm] + 0.00752612 prot-A0A8B4BW99 [unknownCompartment3] → Glutathione-disulfide [cytoplasm] + 2 H2O [cytoplasm]
   Genes: SAMN02745208_02323

930. glutathione gamma-glutamate hydrolase;(glutathion gamma-glutamyl hydrolase;glutathione hydrolase (R0620)
   Glutathione [cytoplasm] + H2O [cytoplasm] + 1.46557 prot-A0A8B4BY26 [unknownCompartment3] → Cys-Gly [cytoplasm] + L-Glutamate [cytoplasm]
   Genes: SAMN02745208_02866

931. cysteinylglycine dipeptidase;Cys-Gly metallodipeptidase (R0634)
   Cys-Gly [cytoplasm] + H2O [cytoplasm] + 0.000492109 prot-A0A8B4BVE7 [unknownCompartment3] → Glycine [cytoplasm] + L-Cysteine [cytoplasm]
   Genes: SAMN02745208_02128

932. O-Succinyl-L-homoserine succinate-lyase (adding cysteine) (R0393)
   L-Cysteine [cytoplasm] + O-Succinyl-L-homoserine [cytoplasm] + 0.108629 prot-A0A8B4BT62 [unknownCompartment3] → Cystathionine [cytoplasm] + Succinate [cytoplasm]
   Genes: SAMN02745208_01240

933. Cystathionine L-homocysteine-lyase (deaminating) (R0387_EXP_1)
   Cystathionine [cytoplasm] + H2O [cytoplasm] + 7.89889 prot-A0A8B4BTN1 [unknownCompartment3] → L-Homocysteine [cytoplasm] + NH3 [cytoplasm] + Pyruvate [cytoplasm]
   Genes: SAMN02745208_01239

934. L-Serine:pyruvate aminotransferase (R0795)
   L-Serine [cytoplasm] + Pyruvate [cytoplasm] + 0.0890606 prot-A0A8B4BR93 [unknownCompartment3] → Hydroxypyruvate [cytoplasm] + L-Alanine [cytoplasm]
   Genes: SAMN02745208_00698

935. hydroxypyruvate reductase (R0651)
   H+ [cytoplasm] + Hydroxypyruvate [cytoplasm] + NADPH [cytoplasm] + 0.692985 prot-A0A8B4BSM4 [unknownCompartment3] → Glycerate [cytoplasm] + NADP [cytoplasm]
   Genes: SAMN02745208_00988

936. L-Serine:pyruvate aminotransferase (reversible) (R0795_REV)
   Hydroxypyruvate [cytoplasm] + L-Alanine [cytoplasm] + 0.0890606 prot-A0A8B4BR93 [unknownCompartment3] → L-Serine [cytoplasm] + Pyruvate [cytoplasm]
   Genes: SAMN02745208_00698

937. L-Serine hydro-lyase (adding indoleglycerol-phosphate) (R0467)
   L-Serine [cytoplasm] + indol [cytoplasm] + 0.161608 prot-A0A8B4BQP6 [unknownCompartment3] + 0.248548 prot-A0A8B4BR87 [unknownCompartment3] → H2O [cytoplasm] + L-Tryptophan [cytoplasm]
   Genes: SAMN02745208_00683 and SAMN02745208_00685

938. L-Serine hydro-lyase (adding indoleglycerol-phosphate) (R0482)
   Indoleglycerol-phosphate [cytoplasm] + L-Serine [cytoplasm] + 0.161608 prot-A0A8B4BQP6 [unknownCompartment3] + 0.248548 prot-A0A8B4BR87 [unknownCompartment3] → Glyceraldehyde3-phosphate [cytoplasm] + H2O [cytoplasm] + L-Tryptophan [cytoplasm]
   Genes: SAMN02745208_00683 and SAMN02745208_00685

939. L-Serine hydro-lyase (adding homocysteine) (R0723)
   L-Serine [cytoplasm] + Selenohomocysteine [cytoplasm] + 0.234758 prot-A0A8B4BVF2 [unknownCompartment3] → H2O [cytoplasm] + L-Selenocystathionine [cytoplasm]
   Genes: SAMN02745208_01003

940. L-Serine hydro-lyase (adding homocysteine) (reversible) (R0723_REV)
   H2O [cytoplasm] + L-Selenocystathionine [cytoplasm] + 0.234758 prot-A0A8B4BVF2 [unknownCompartment3] → L-Serine [cytoplasm] + Selenohomocysteine [cytoplasm]
   Genes: SAMN02745208_01003

941. L-alanine:NAD+ oxidoreductase (deaminating) (R0356)
   H2O [cytoplasm] + L-Alanine [cytoplasm] + NAD [cytoplasm] + 0.00382368 prot-A0A8B4BT15 [unknownCompartment3] → H+ [cytoplasm] + NADH [cytoplasm] + NH3 [cytoplasm] + Pyruvate [cytoplasm]
   Genes: SAMN02745208_00160

942. L-Alanine racemase (R0488)
   L-Alanine [cytoplasm] + 0.00761778 prot-A0A8B4BYT3 [unknownCompartment3] → D-Alanine [cytoplasm]
   Genes: SAMN02745208_02617

943. L-Alanine racemase (reversible) (R0488_REV)
   D-Alanine [cytoplasm] + 0.0114828 prot-A0A8B4BYT3 [unknownCompartment3] → L-Alanine [cytoplasm]
   Genes: SAMN02745208_02617

944. D-Alanine D-Alanine ligase (ADP-forming) (R0490)
   ATP [cytoplasm] + 2 D-Alanine [cytoplasm] + 0.226312 prot-A0A8B4BVK0 [unknownCompartment3] → ADP [cytoplasm] + D-Ala-D-Ala [cytoplasm] + Phosphate [cytoplasm]
   Genes: SAMN02745208_02233

945. UDP-N-acetylmuramoyl-tripeptide--D-alanyl-D-alanine ligase (R0718)
   ATP [cytoplasm] + D-Ala-D-Ala [cytoplasm] + UDP-N-acetylmuramoyl-L-alanyl-gamma-D-glutamyl-L-lysine [cytoplasm] + 7.25966 prot-A0A8B4BWV8 [unknownCompartment3] → ADP [cytoplasm] + Phosphate [cytoplasm] + UDPMurNAc [cytoplasm]
   Genes: SAMN02745208_02234

946. Cystathionine L-homocysteine-lyase (deaminating) (R0387_EXP_2)
   Cystathionine [cytoplasm] + H2O [cytoplasm] + 8.13333 prot-A0A8B4BYQ1 [unknownCompartment3] → L-Homocysteine [cytoplasm] + NH3 [cytoplasm] + Pyruvate [cytoplasm]
   Genes: SAMN02745208_03072

947. L-Serine hydro-lyase (adding homocysteine) (reversible) (R0390_REV)
   Cystathionine [cytoplasm] + H2O [cytoplasm] + 0.234758 prot-A0A8B4BVF2 [unknownCompartment3] → L-Homocysteine [cytoplasm] + L-Serine [cytoplasm]
   Genes: SAMN02745208_01003

948. L-serine hydro-lyase (adding hydrogen sulfide, L-cysteine-forming) (reversible) (R0633_REV)
   H2O [cytoplasm] + L-Cysteine [cytoplasm] + 2.08555 prot-A0A8B4BVF2 [unknownCompartment3] → H2S [cytoplasm] + L-Serine [cytoplasm]
   Genes: SAMN02745208_01003

949. L-cysteine:2-oxoglutarate aminotransferase (R0797_EXP_1)
   2-Oxoglutarate [cytoplasm] + L-Cysteine [cytoplasm] + 0.0377821 prot-A0A8B4BR23 [unknownCompartment3] → L-Glutamate [cytoplasm] + Mercaptopyruvate [cytoplasm]
   Genes: SAMN02745208_00249

950. alpha-aminoadipate aminotransferase;2-aminoadipatee:2-oxoglutarate aminotransferase;2-aminoadipate-2-oxoglutarate aminotransferase;L-2-aminoadipate aminotransferase (reversible) (R0672_REV_EXP_2)
   2-Oxoadipate [cytoplasm] + L-Glutamate [cytoplasm] + 0.0799707 prot-A0A8B4BRH5 [unknownCompartment3] → 2-Oxoglutarate [cytoplasm] + L-2-Aminoadipate [cytoplasm]
   Genes: SAMN02745208_00446

951. L-Valine:2-oxoglutarate aminotransferase (R0542)
   2-Oxoglutarate [cytoplasm] + L-Valine [cytoplasm] + 0.00897721 prot-A0A8B4BUZ6 [unknownCompartment3] → 3-Methyl-2-oxobutanoate [cytoplasm] + L-Glutamate [cytoplasm]
   Genes: SAMN02745208_02032

952. 5-aminovalerate transaminase;5-aminovalerate aminotransferase (reversible) (R0679_REV)
   5-Oxopentanoate [cytoplasm] + L-Glutamate [cytoplasm] + 8.01852 prot-A0A8B4BRD9 [unknownCompartment3] → 2-Oxoglutarate [cytoplasm] + 5-Aminopentanoate [cytoplasm]
   Genes: SAMN02745208_00913

953. alpha-aminoadipate aminotransferase;2-aminoadipatee:2-oxoglutarate aminotransferase;2-aminoadipate-2-oxoglutarate aminotransferase;L-2-aminoadipate aminotransferase (R0672_EXP_1)
   2-Oxoglutarate [cytoplasm] + L-2-Aminoadipate [cytoplasm] + 3.53957 prot-A0A8B4BWC9 [unknownCompartment3] → 2-Oxoadipate [cytoplasm] + L-Glutamate [cytoplasm]
   Genes: SAMN02745208_02343

954. 2-oxoadipate dehydrogenase (R0671_EXP_1)
   2-Oxoadipate [cytoplasm] + CoA [cytoplasm] + NAD [cytoplasm] + 3.96386 prot-A0A8B4BQM4 [unknownCompartment3] → CO2 [cytoplasm] + Glutaryl-CoA [cytoplasm] + H+ [cytoplasm] + NADH [cytoplasm]
   Genes: SAMN02745208_00663

955. 2-oxoadipate dehydrogenase (R0671_EXP_2)
   2-Oxoadipate [cytoplasm] + CoA [cytoplasm] + NAD [cytoplasm] + 0.0150235 prot-A0A8B4BTR5 [unknownCompartment3] → CO2 [cytoplasm] + Glutaryl-CoA [cytoplasm] + H+ [cytoplasm] + NADH [cytoplasm]
   Genes: SAMN02745208_01573

956. 2-oxoadipate dehydrogenase (R0671_EXP_3)
   2-Oxoadipate [cytoplasm] + CoA [cytoplasm] + NAD [cytoplasm] + 0.0153325 prot-A0A8B4BTI3 [unknownCompartment3] → CO2 [cytoplasm] + Glutaryl-CoA [cytoplasm] + H+ [cytoplasm] + NADH [cytoplasm]
   Genes: SAMN02745208_01511

957. 2-oxoadipate dehydrogenase (R0671_EXP_4)
   2-Oxoadipate [cytoplasm] + CoA [cytoplasm] + NAD [cytoplasm] + 0.0154273 prot-A0A8B4BRE6 [unknownCompartment3] → CO2 [cytoplasm] + Glutaryl-CoA [cytoplasm] + H+ [cytoplasm] + NADH [cytoplasm]
   Genes: SAMN02745208_00426

958. cysteate aminotransferase;L-cysteate aminotransferase (reversible) (R0682_REV_EXP_1)
   3-Sulfopyruvate [cytoplasm] + L-Glutamate [cytoplasm] + 0.018158 prot-A0A8B4BR23 [unknownCompartment3] → 2-Oxoglutarate [cytoplasm] + L-Cysteate [cytoplasm]
   Genes: SAMN02745208_00249

959. alpha-aminoadipate aminotransferase;2-aminoadipatee:2-oxoglutarate aminotransferase;2-aminoadipate-2-oxoglutarate aminotransferase;L-2-aminoadipate aminotransferase (R0672_EXP_2)
   2-Oxoglutarate [cytoplasm] + L-2-Aminoadipate [cytoplasm] + 0.0665363 prot-A0A8B4BRH5 [unknownCompartment3] → 2-Oxoadipate [cytoplasm] + L-Glutamate [cytoplasm]
   Genes: SAMN02745208_00446